Glycerolipid metabolism in Streptomyces venezuelae (strain ATCC 10712 / CBS 650.69 / DSM 40230 / JCM 4526 / NBRC 13096 / PD 04745)
Subsystem of Path2Models BMID000000142204, a genome-scale metabolic model of Streptomyces venezuelae (strain ATCC 10712 / CBS 650.69 / DSM 40230 / JCM 4526 / NBRC 13096 / PD 04745). It holds 5 reactions and 8 genes.
The model assigns no subsystems; reactions are grouped by the KEGG pathway of their KEGG reaction, so a group may be only a fragment of its pathway. Arrows are two-way because the pipeline did not curate directions.

- H(+) + 3-phospho-D-glycerate + ADP <-> D-glycerate + ATP in the intracellular. ATP:(R)-glycerate 3-phosphotransferase (EC 2.7.1.31), encoded by SVEN_6292.
- a 1,2-diacylglycerol-3-phosphate + CoA <-> 1-acyl-sn-glycerol 3-phosphate + acyl-CoA in the intracellular. acyl-CoA:1-acyl-sn-glycerol-3-phosphate 2-O-acyltransferase (EC 2.3.1.51), encoded by SVEN_0827 or SVEN_1164 or SVEN_1389 or SVEN_1782.
- H(+) + ADP + glycerone phosphate <-> ATP + glycerone in the intracellular. ATP:glycerone phosphotransferase (EC 2.7.1.29), encoded by SVEN_0402 or SVEN_0403.
- H(+) + sn-glycerol 3-phosphate(2-) + ADP <-> ATP + alditol in the intracellular. ATP:glycerol 3-phosphotransferase (EC 2.7.1.30), encoded by SVEN_1253.
- H2O + sn-glycerol 3-phosphate(2-) <-> alditol + phosphate in the intracellular. sn-glycerol-3-phosphate phosphohydrolase (EC 3.1.3.21), encoded by SVEN_1253.